A KEGG organism pathway
Organism: Streptomyces noursei ATCC 11455 (Prokaryotes > Bacteria > Actinomycetota > Streptomyces)
Genes are placed on KEGG's reference pathway by orthology. The organism may not use every step.

Reaction sequence 1:
(1) Pyruvate + Thiamin diphosphate => 2-(alpha-Hydroxyethyl)thiamine diphosphate. Pyruvate + Thiamin diphosphate <=> 2-(alpha-Hydroxyethyl)thiamine diphosphate + CO2 (R00014, EC 1.2.4.1). Catalysed by pyruvate dehydrogenase E1 component subunit alpha: SNOUR_02280; pyruvate dehydrogenase E1 component subunit beta: SNOUR_02285; pyruvate dehydrogenase E1 component: SNOUR_28350, SNOUR_29475.
(2) 2-(alpha-Hydroxyethyl)thiamine diphosphate + Enzyme N6-(lipoyl)lysine <=> [Dihydrolipoyllysine-residue acetyltransferase] S-acetyldihydrolipoyllysine + Thiamin diphosphate (R03270, EC 1.2.4.1). Catalysed by pyruvate dehydrogenase E1 component subunit alpha: SNOUR_02280; pyruvate dehydrogenase E1 component subunit beta: SNOUR_02285; pyruvate dehydrogenase E1 component: SNOUR_28350, SNOUR_29475.
(3) [Dihydrolipoyllysine-residue acetyltransferase] S-acetyldihydrolipoyllysine => Acetyl-CoA + Enzyme N6-(dihydrolipoyl)lysine. Acetyl-CoA + Enzyme N6-(dihydrolipoyl)lysine <=> CoA + [Dihydrolipoyllysine-residue acetyltransferase] S-acetyldihydrolipoyllysine (R02569, EC 2.3.1.12). Catalysed by pyruvate dehydrogenase E2 component (dihydrolipoyllysine-residue acetyltransferase): SNOUR_02290, SNOUR_29485.
* Alternative to steps 1-3: Pyruvate => Acetyl-CoA. Pyruvate + CoA + NAD+ <=> Acetyl-CoA + CO2 + NADH + H+ (R00209, EC 1.2.1.104). Catalysed by pyruvate dehydrogenase E1 component subunit alpha: SNOUR_02280; pyruvate dehydrogenase E1 component subunit beta: SNOUR_02285; pyruvate dehydrogenase E1 component: SNOUR_28350, SNOUR_29475; dihydrolipoyl dehydrogenase: SNOUR_29490, lpd (SNOUR_37990); pyruvate dehydrogenase E2 component (dihydrolipoyllysine-residue acetyltransferase): SNOUR_02290, SNOUR_29485.
(4) Enzyme N6-(dihydrolipoyl)lysine <=> Enzyme N6-(lipoyl)lysine. Enzyme N6-(dihydrolipoyl)lysine + NAD+ <=> Enzyme N6-(lipoyl)lysine + NADH + H+ (R07618, EC 1.8.1.4). Catalysed by dihydrolipoyl dehydrogenase: SNOUR_29490, lpd.

Reaction sequence 2:
(1) Octanoyl-[acp] => [Lipoyl-carrier protein E2]-N6-octanoyl-L-lysine. Octanoyl-[acp] + Lipoyl-carrier protein E2 <=> [Lipoyl-carrier protein E2]-N6-octanoyl-L-lysine + Acyl-carrier protein (R12427, EC 2.3.1.181). Catalysed by lipoyl(octanoyl) transferase: lipB (SNOUR_29435).
(2) [Lipoyl-carrier protein E2]-N6-octanoyl-L-lysine => Enzyme N6-(dihydrolipoyl)lysine. [Lipoyl-carrier protein E2]-N6-octanoyl-L-lysine + [Fe-S] cluster scaffold protein carrying a [4Fe-4S]2+ cluster + 2 S-Adenosyl-L-methionine + 2 Reduced [2Fe-2S] ferredoxin + 8 H+ <=> Enzyme N6-(dihydrolipoyl)lysine + [Fe-S] cluster scaffold protein + 2 Hydrogen sulfide + 4 Fe2+ + 2 L-Methionine + 2 5'-Deoxyadenosine + 2 Oxidized [2Fe-2S] ferredoxin (R12423, EC 2.8.1.8). Catalysed by lipoyl synthase: lipA (SNOUR_29430).
(3) From the substrate of step 1: Octanoyl-[acp] => [Glycine cleavage system H]-N6-octanoyl-L-lysine. Octanoyl-[acp] + Glycine cleavage system H <=> [Glycine cleavage system H]-N6-octanoyl-L-lysine + Acyl-carrier protein (R12428, EC 2.3.1.181). Catalysed by lipoyl(octanoyl) transferase: lipB.
(4) [Glycine cleavage system H]-N6-octanoyl-L-lysine => Dihydrolipoylprotein. [Glycine cleavage system H]-N6-octanoyl-L-lysine + [Fe-S] cluster scaffold protein carrying a [4Fe-4S]2+ cluster + 2 S-Adenosyl-L-methionine + 2 Reduced [2Fe-2S] ferredoxin + 8 H+ <=> Dihydrolipoylprotein + [Fe-S] cluster scaffold protein + 2 Hydrogen sulfide + 4 Fe2+ + 2 L-Methionine + 2 5'-Deoxyadenosine + 2 Oxidized [2Fe-2S] ferredoxin (R12424, EC 2.8.1.8). Catalysed by lipoyl synthase: lipA.

Reaction sequence 3:
(1) Glycine + Lipoylprotein <=> [Protein]-S8-aminomethyldihydrolipoyllysine + CO2 (R03425, EC 1.4.4.2). Catalysed by glycine cleavage system P protein (glycine dehydrogenase): gcvP (SNOUR_34430).
(2) [Protein]-S8-aminomethyldihydrolipoyllysine + Tetrahydrofolate <=> Dihydrolipoylprotein + 5,10-Methylenetetrahydrofolate + Ammonia (R04125, EC 2.1.2.10). Catalysed by glycine cleavage system T protein (aminomethyltransferase): gcvT (SNOUR_14305).
(3) Dihydrolipoylprotein <=> Lipoylprotein. Dihydrolipoylprotein + NAD+ <=> Lipoylprotein + NADH + H+ (R03815, EC 1.8.1.4). Catalysed by dihydrolipoyl dehydrogenase: SNOUR_29490, lpd.
(4) From the substrate of step 2: Glycine + Tetrahydrofolate => Ammonia + 5,10-Methylenetetrahydrofolate. Glycine + Tetrahydrofolate + NAD+ <=> 5,10-Methylenetetrahydrofolate + Ammonia + CO2 + NADH + H+ (R01221, EC 1.4.1.27). Catalysed by glycine cleavage system P protein (glycine dehydrogenase): gcvP; dihydrolipoyl dehydrogenase: SNOUR_29490, lpd; glycine cleavage system T protein (aminomethyltransferase): gcvT; glycine cleavage system H protein: gcvH (SNOUR_14310).

Further reactions:
* Links Enzyme N6-(dihydrolipoyl)lysine + 2-Methylpropanoyl-CoA and [Dihydrolipoyllysine-residue (2-methylpropanoyl)transferase] S-(2-methylpropanoyl)dihydrolipoyllysine. 2-Methylpropanoyl-CoA + Enzyme N6-(dihydrolipoyl)lysine <=> CoA + [Dihydrolipoyllysine-residue (2-methylpropanoyl)transferase] S-(2-methylpropanoyl)dihydrolipoyllysine (R02662, EC 2.3.1.168). Catalysed by 2-oxoisovalerate dehydrogenase E2 component (dihydrolipoyl transacylase): SNOUR_21525, SNOUR_21595.
* Links Enzyme N6-(dihydrolipoyl)lysine + (S)-2-Methylbutanoyl-CoA and [Dihydrolipoyllysine-residue (2-methylpropanoyl)transferase] S-(2-methylbutanoyl)dihydrolipoyllysine. (S)-2-Methylbutanoyl-CoA + Enzyme N6-(dihydrolipoyl)lysine <=> CoA + [Dihydrolipoyllysine-residue (2-methylpropanoyl)transferase] S-(2-methylbutanoyl)dihydrolipoyllysine (R03174, EC 2.3.1.168). Catalysed by 2-oxoisovalerate dehydrogenase E2 component (dihydrolipoyl transacylase): SNOUR_21525, SNOUR_21595.
* Links Enzyme N6-(dihydrolipoyl)lysine + 3-Methylbutanoyl-CoA and [Dihydrolipoyllysine-residue (2-methylpropanoyl)transferase] S-(3-methylbutanoyl)dihydrolipoyllysine. 3-Methylbutanoyl-CoA + Enzyme N6-(dihydrolipoyl)lysine <=> CoA + [Dihydrolipoyllysine-residue (2-methylpropanoyl)transferase] S-(3-methylbutanoyl)dihydrolipoyllysine (R04097, EC 2.3.1.168). Catalysed by 2-oxoisovalerate dehydrogenase E2 component (dihydrolipoyl transacylase): SNOUR_21525, SNOUR_21595.
* 2-Oxoglutarate + Thiamin diphosphate => 3-Carboxy-1-hydroxypropyl-ThPP. 2-Oxoglutarate + Thiamin diphosphate <=> 3-Carboxy-1-hydroxypropyl-ThPP + CO2 (R00621, EC 1.2.4.2). Catalysed by multifunctional 2-oxoglutarate metabolism enzyme: kgd (SNOUR_15075).
* 3-Carboxy-1-hydroxypropyl-ThPP + Enzyme N6-(lipoyl)lysine <=> [Dihydrolipoyllysine-residue succinyltransferase] S-succinyldihydrolipoyllysine + Thiamin diphosphate (R03316, EC 1.2.4.2). Catalysed by multifunctional 2-oxoglutarate metabolism enzyme: kgd.
* Links Thiamin diphosphate + 3-Methyl-2-oxobutanoic acid and 2-Methyl-1-hydroxypropyl-ThPP. 3-Methyl-2-oxobutanoic acid + Thiamin diphosphate <=> 2-Methyl-1-hydroxypropyl-ThPP + CO2 (R07599, EC 1.2.4.4). Catalysed by 2-oxoisovalerate dehydrogenase E1 component subunit alpha: SNOUR_21515, SNOUR_21585; 2-oxoisovalerate dehydrogenase E1 component subunit beta: bkdB (SNOUR_21520), pdhB (SNOUR_21590).
* Links 2-Methyl-1-hydroxypropyl-ThPP + Enzyme N6-(lipoyl)lysine and Thiamin diphosphate + [Dihydrolipoyllysine-residue (2-methylpropanoyl)transferase] S-(2-methylpropanoyl)dihydrolipoyllysine. 2-Methyl-1-hydroxypropyl-ThPP + Enzyme N6-(lipoyl)lysine <=> [Dihydrolipoyllysine-residue (2-methylpropanoyl)transferase] S-(2-methylpropanoyl)dihydrolipoyllysine + Thiamin diphosphate (R07600, EC 1.2.4.4). Catalysed by 2-oxoisovalerate dehydrogenase E1 component subunit alpha: SNOUR_21515, SNOUR_21585; 2-oxoisovalerate dehydrogenase E1 component subunit beta: bkdB, pdhB.
* Links Thiamin diphosphate + 4-Methyl-2-oxopentanoate and 3-Methyl-1-hydroxybutyl-ThPP. 4-Methyl-2-oxopentanoate + Thiamin diphosphate <=> 3-Methyl-1-hydroxybutyl-ThPP + CO2 (R07601, EC 1.2.4.4). Catalysed by 2-oxoisovalerate dehydrogenase E1 component subunit alpha: SNOUR_21515, SNOUR_21585; 2-oxoisovalerate dehydrogenase E1 component subunit beta: bkdB, pdhB.
* Links 3-Methyl-1-hydroxybutyl-ThPP + Enzyme N6-(lipoyl)lysine and Thiamin diphosphate + [Dihydrolipoyllysine-residue (2-methylpropanoyl)transferase] S-(3-methylbutanoyl)dihydrolipoyllysine. 3-Methyl-1-hydroxybutyl-ThPP + Enzyme N6-(lipoyl)lysine <=> [Dihydrolipoyllysine-residue (2-methylpropanoyl)transferase] S-(3-methylbutanoyl)dihydrolipoyllysine + Thiamin diphosphate (R07602, EC 1.2.4.4). Catalysed by 2-oxoisovalerate dehydrogenase E1 component subunit alpha: SNOUR_21515, SNOUR_21585; 2-oxoisovalerate dehydrogenase E1 component subunit beta: bkdB, pdhB.
* Links Thiamin diphosphate + (S)-3-Methyl-2-oxopentanoic acid and 2-Methyl-1-hydroxybutyl-ThPP. (S)-3-Methyl-2-oxopentanoic acid + Thiamin diphosphate <=> 2-Methyl-1-hydroxybutyl-ThPP + CO2 (R07603, EC 1.2.4.4). Catalysed by 2-oxoisovalerate dehydrogenase E1 component subunit alpha: SNOUR_21515, SNOUR_21585; 2-oxoisovalerate dehydrogenase E1 component subunit beta: bkdB, pdhB.
* Links 2-Methyl-1-hydroxybutyl-ThPP + Enzyme N6-(lipoyl)lysine and Thiamin diphosphate + [Dihydrolipoyllysine-residue (2-methylpropanoyl)transferase] S-(2-methylbutanoyl)dihydrolipoyllysine. 2-Methyl-1-hydroxybutyl-ThPP + Enzyme N6-(lipoyl)lysine <=> [Dihydrolipoyllysine-residue (2-methylpropanoyl)transferase] S-(2-methylbutanoyl)dihydrolipoyllysine + Thiamin diphosphate (R07604, EC 1.2.4.4). Catalysed by 2-oxoisovalerate dehydrogenase E1 component subunit alpha: SNOUR_21515, SNOUR_21585; 2-oxoisovalerate dehydrogenase E1 component subunit beta: bkdB, pdhB.
* [Dihydrolipoyllysine-residue succinyltransferase] S-succinyldihydrolipoyllysine => Succinyl-CoA + Enzyme N6-(dihydrolipoyl)lysine. Succinyl-CoA + Enzyme N6-(dihydrolipoyl)lysine <=> CoA + [Dihydrolipoyllysine-residue succinyltransferase] S-succinyldihydrolipoyllysine (R02570, EC 2.3.1.61). Catalysed by multifunctional 2-oxoglutarate metabolism enzyme: kgd.
* (R)-Lipoate => Lipoyl-AMP. ATP + (R)-Lipoate <=> Diphosphate + Lipoyl-AMP (R07770, EC 6.3.1.20). Catalysed by lipoate---protein ligase: SNOUR_10835.
* Octanoic acid => [Lipoyl-carrier protein E2]-N6-octanoyl-L-lysine. ATP + Octanoic acid + Lipoyl-carrier protein E2 <=> [Lipoyl-carrier protein E2]-N6-octanoyl-L-lysine + AMP + Diphosphate (R12429, EC 6.3.1.20). Catalysed by lipoate---protein ligase: SNOUR_10835.
* (R)-Lipoate => Lipoylprotein. ATP + (R)-Lipoate + Glycine cleavage system H <=> Lipoylprotein + AMP + Diphosphate (R12433, EC 6.3.1.20). Catalysed by lipoate---protein ligase: SNOUR_10835.
* Dihydrolipoate => Dihydrolipoyl-AMP. ATP + Dihydrolipoate <=> Dihydrolipoyl-AMP + Diphosphate (R12434). Catalysed by lipoate---protein ligase: SNOUR_10835.
* (R)-Lipoate => Enzyme N6-(lipoyl)lysine. ATP + (R)-Lipoate + Lipoyl-carrier protein E2 <=> Enzyme N6-(lipoyl)lysine + AMP + Diphosphate (R12449, EC 6.3.1.20). Catalysed by lipoate---protein ligase: SNOUR_10835.

The pathway described above: Lipoic acid metabolism - Streptomyces noursei ATCC 11455
KEGG pathway snr00785
Class: Metabolism > Metabolism of cofactors and vitamins

Modules complete in this genome:
* Glycine cleavage system (M00621)
* Pyruvate oxidation, pyruvate => acetyl-CoA (M00307)
* Lipoic acid biosynthesis, plants and bacteria, octanoyl-ACP => dihydrolipoyl-E2/H (M00881)
